A KEGG organism pathway
Organism: Alteromonas mediterranea DE (Prokaryotes > Bacteria > other Gammaproteobacteria > Alteromonas)
Derived from the reference map by orthology, which does not show that the pathway is active here.

## Reaction sequence 1 (genes listed for only part of it)
1) Acetyl-CoA <=> Malonyl-CoA. ATP + Acetyl-CoA + HCO3- <=> ADP + Orthophosphate + Malonyl-CoA (R00742, EC 6.4.1.2). Catalysed by acetyl-CoA carboxylase, biotin carboxylase subunit: MADE_1019665; acetyl-CoA carboxylase carboxyl transferase subunit alpha: MADE_1005395; acetyl-CoA carboxylase carboxyl transferase subunit beta: MADE_1011895; acetyl-CoA carboxylase biotin carboxyl carrier protein: MADE_1019660.
2) Malonyl-CoA => Malonyl-[acyl-carrier protein]. Malonyl-CoA + Acyl-carrier protein <=> CoA + Malonyl-[acyl-carrier protein] (R01626, EC 2.3.1.39). Catalysed by [acyl-carrier-protein] S-malonyltransferase: MADE_1008695.
3) From the substrate of step 1: Acetyl-CoA => Acetyl-[acyl-carrier protein]. Reaction R01624. No gene is listed for this step.
4) Acetyl-[acyl-carrier protein] + Malonyl-[acyl-carrier protein] => Acetoacetyl-[acp]. Acetyl-[acyl-carrier protein] + Malonyl-[acyl-carrier protein] <=> Acetoacetyl-[acp] + CO2 + Acyl-carrier protein (R04355, EC 2.3.1.179, 2.3.1.41). Catalysed by 3-oxoacyl-[acyl-carrier-protein] synthase I: MADE_1011950; 3-oxoacyl-[acyl-carrier-protein] synthase II: MADE_1008710.

## Further reactions
(3R)-3-Hydroxybutanoyl-[acyl-carrier protein] <=> But-2-enoyl-[acyl-carrier protein]. (3R)-3-Hydroxybutanoyl-[acyl-carrier protein] <=> But-2-enoyl-[acyl-carrier protein] + H2O (R04428, EC 4.2.1.59). Catalysed by 3-hydroxyacyl-[acyl-carrier protein] dehydratase / trans-2-decenoyl-[acyl-carrier protein] isomerase: MADE_000001022030; 3-hydroxyacyl-[acyl-carrier-protein] dehydratase: MADE_1005370.
But-2-enoyl-[acyl-carrier protein] <=> Butyryl-[acp]. Butyryl-[acp] + NAD+ <=> But-2-enoyl-[acyl-carrier protein] + NADH + H+ (R04429, EC 1.3.1.9). Catalysed by enoyl-[acyl-carrier protein] reductase / trans-2-enoyl-CoA reductase (NAD+): MADE_000001022990.
Butyryl-[acp] + Malonyl-[acyl-carrier protein] => 3-Oxohexanoyl-[acp]. Butyryl-[acp] + Malonyl-[acyl-carrier protein] <=> 3-Oxohexanoyl-[acp] + CO2 + Acyl-carrier protein (R04952, EC 2.3.1.179, 2.3.1.41). Catalysed by 3-oxoacyl-[acyl-carrier-protein] synthase I: MADE_1011950; 3-oxoacyl-[acyl-carrier-protein] synthase II: MADE_1008710.
(3R)-3-Hydroxyhexanoyl-[acyl-carrier protein] <=> trans-Hex-2-enoyl-[acp]. (3R)-3-Hydroxyhexanoyl-[acyl-carrier protein] <=> trans-Hex-2-enoyl-[acp] + H2O (R04954, EC 4.2.1.59). Catalysed by 3-hydroxyacyl-[acyl-carrier protein] dehydratase / trans-2-decenoyl-[acyl-carrier protein] isomerase: MADE_000001022030; 3-hydroxyacyl-[acyl-carrier-protein] dehydratase: MADE_1005370.
trans-Hex-2-enoyl-[acp] <=> Hexanoyl-[acp]. Hexanoyl-[acp] + NAD+ <=> trans-Hex-2-enoyl-[acp] + NADH + H+ (R04955, EC 1.3.1.9). Catalysed by enoyl-[acyl-carrier protein] reductase / trans-2-enoyl-CoA reductase (NAD+): MADE_000001022990.
Hexanoyl-[acp] + Malonyl-[acyl-carrier protein] => 3-Oxooctanoyl-[acp]. Hexanoyl-[acp] + Malonyl-[acyl-carrier protein] <=> 3-Oxooctanoyl-[acp] + CO2 + Acyl-carrier protein (R04957, EC 2.3.1.179, 2.3.1.41). Catalysed by 3-oxoacyl-[acyl-carrier-protein] synthase I: MADE_1011950; 3-oxoacyl-[acyl-carrier-protein] synthase II: MADE_1008710.
(3R)-3-Hydroxyoctanoyl-[acyl-carrier protein] <=> trans-Oct-2-enoyl-[acp]. (3R)-3-Hydroxyoctanoyl-[acyl-carrier protein] <=> trans-Oct-2-enoyl-[acp] + H2O (R04537, EC 4.2.1.59). Catalysed by 3-hydroxyacyl-[acyl-carrier protein] dehydratase / trans-2-decenoyl-[acyl-carrier protein] isomerase: MADE_000001022030; 3-hydroxyacyl-[acyl-carrier-protein] dehydratase: MADE_1005370.
trans-Oct-2-enoyl-[acp] <=> Octanoyl-[acp]. Octanoyl-[acp] + NAD+ <=> trans-Oct-2-enoyl-[acp] + NADH + H+ (R04958, EC 1.3.1.9). Catalysed by enoyl-[acyl-carrier protein] reductase / trans-2-enoyl-CoA reductase (NAD+): MADE_000001022990.
Octanoyl-[acp] + Malonyl-[acyl-carrier protein] => 3-Oxodecanoyl-[acp]. Octanoyl-[acp] + Malonyl-[acyl-carrier protein] <=> 3-Oxodecanoyl-[acp] + CO2 + Acyl-carrier protein (R04960, EC 2.3.1.179, 2.3.1.41). Catalysed by 3-oxoacyl-[acyl-carrier-protein] synthase I: MADE_1011950; 3-oxoacyl-[acyl-carrier-protein] synthase II: MADE_1008710.
(3R)-3-Hydroxydecanoyl-[acyl-carrier protein] <=> trans-Dec-2-enoyl-[acp]. (3R)-3-Hydroxydecanoyl-[acyl-carrier protein] <=> trans-Dec-2-enoyl-[acp] + H2O (R04535, EC 4.2.1.59). Catalysed by 3-hydroxyacyl-[acyl-carrier protein] dehydratase / trans-2-decenoyl-[acyl-carrier protein] isomerase: MADE_000001022030; 3-hydroxyacyl-[acyl-carrier-protein] dehydratase: MADE_1005370.
trans-Dec-2-enoyl-[acp] <=> Decanoyl-[acp]. Decanoyl-[acp] + NAD+ <=> trans-Dec-2-enoyl-[acp] + NADH + H+ (R04961, EC 1.3.1.9). Catalysed by enoyl-[acyl-carrier protein] reductase / trans-2-enoyl-CoA reductase (NAD+): MADE_000001022990.
Decanoyl-[acp] + Malonyl-[acyl-carrier protein] => 3-Oxododecanoyl-[acp]. Decanoyl-[acp] + Malonyl-[acyl-carrier protein] <=> 3-Oxododecanoyl-[acp] + CO2 + Acyl-carrier protein (R04963, EC 2.3.1.179, 2.3.1.41). Catalysed by 3-oxoacyl-[acyl-carrier-protein] synthase I: MADE_1011950; 3-oxoacyl-[acyl-carrier-protein] synthase II: MADE_1008710.
(3R)-3-Hydroxydodecanoyl-[acyl-carrier protein] <=> trans-Dodec-2-enoyl-[acp]. (3R)-3-Hydroxydodecanoyl-[acyl-carrier protein] <=> trans-Dodec-2-enoyl-[acp] + H2O (R04965, EC 4.2.1.59). Catalysed by 3-hydroxyacyl-[acyl-carrier protein] dehydratase / trans-2-decenoyl-[acyl-carrier protein] isomerase: MADE_000001022030; 3-hydroxyacyl-[acyl-carrier-protein] dehydratase: MADE_1005370.
trans-Dodec-2-enoyl-[acp] <=> Dodecanoyl-[acyl-carrier protein]. Dodecanoyl-[acyl-carrier protein] + NAD+ <=> trans-Dodec-2-enoyl-[acp] + NADH + H+ (R04724, EC 1.3.1.9). Catalysed by enoyl-[acyl-carrier protein] reductase / trans-2-enoyl-CoA reductase (NAD+): MADE_000001022990.
Dodecanoyl-[acyl-carrier protein] + Malonyl-[acyl-carrier protein] => 3-Oxotetradecanoyl-[acp]. Dodecanoyl-[acyl-carrier protein] + Malonyl-[acyl-carrier protein] <=> 3-Oxotetradecanoyl-[acp] + CO2 + Acyl-carrier protein (R04726, EC 2.3.1.179, 2.3.1.41). Catalysed by 3-oxoacyl-[acyl-carrier-protein] synthase I: MADE_1011950; 3-oxoacyl-[acyl-carrier-protein] synthase II: MADE_1008710.
(3R)-3-Hydroxytetradecanoyl-[acyl-carrier protein] <=> trans-Tetradec-2-enoyl-[acp]. (3R)-3-Hydroxytetradecanoyl-[acyl-carrier protein] <=> trans-Tetradec-2-enoyl-[acp] + H2O (R04568, EC 4.2.1.59). Catalysed by 3-hydroxyacyl-[acyl-carrier protein] dehydratase / trans-2-decenoyl-[acyl-carrier protein] isomerase: MADE_000001022030; 3-hydroxyacyl-[acyl-carrier-protein] dehydratase: MADE_1005370.
trans-Tetradec-2-enoyl-[acp] <=> Tetradecanoyl-[acp]. Tetradecanoyl-[acp] + NAD+ <=> trans-Tetradec-2-enoyl-[acp] + NADH + H+ (R04966, EC 1.3.1.9). Catalysed by enoyl-[acyl-carrier protein] reductase / trans-2-enoyl-CoA reductase (NAD+): MADE_000001022990.
Tetradecanoyl-[acp] + Malonyl-[acyl-carrier protein] => 3-Oxohexadecanoyl-[acp]. Tetradecanoyl-[acp] + Malonyl-[acyl-carrier protein] <=> 3-Oxohexadecanoyl-[acp] + CO2 + Acyl-carrier protein (R04968, EC 2.3.1.179, 2.3.1.41). Catalysed by 3-oxoacyl-[acyl-carrier-protein] synthase I: MADE_1011950; 3-oxoacyl-[acyl-carrier-protein] synthase II: MADE_1008710.
(3R)-3-Hydroxypalmitoyl-[acyl-carrier protein] <=> trans-Hexadec-2-enoyl-[acp]. (3R)-3-Hydroxypalmitoyl-[acyl-carrier protein] <=> trans-Hexadec-2-enoyl-[acp] + H2O (R04544, EC 4.2.1.59). Catalysed by 3-hydroxyacyl-[acyl-carrier protein] dehydratase / trans-2-decenoyl-[acyl-carrier protein] isomerase: MADE_000001022030; 3-hydroxyacyl-[acyl-carrier-protein] dehydratase: MADE_1005370.
trans-Hexadec-2-enoyl-[acp] <=> Hexadecanoyl-[acp]. Hexadecanoyl-[acp] + NAD+ <=> trans-Hexadec-2-enoyl-[acp] + NADH + H+ (R04969, EC 1.3.1.9). Catalysed by enoyl-[acyl-carrier protein] reductase / trans-2-enoyl-CoA reductase (NAD+): MADE_000001022990.
Hexadecanoic acid => Palmitoyl-CoA. ATP + Hexadecanoic acid + CoA <=> AMP + Palmitoyl-CoA + Diphosphate (R01280, EC 6.2.1.3). Catalysed by long-chain-fatty-acid---CoA ligase: MADE_1003915, MADE_1011955, MADE_1012210, MADE_1013650.
Acyl-[acyl-carrier protein] + Malonyl-[acyl-carrier protein] => 3-Oxoacyl-[acyl-carrier protein]. Acyl-[acyl-carrier protein] + Malonyl-[acyl-carrier protein] <=> 3-Oxoacyl-[acyl-carrier protein] + CO2 + Acyl-carrier protein (R02768, EC 2.3.1.179, 2.3.1.41). Catalysed by 3-oxoacyl-[acyl-carrier-protein] synthase I: MADE_1011950; 3-oxoacyl-[acyl-carrier-protein] synthase II: MADE_1008710.
(3R)-3-Hydroxyacyl-[acyl-carrier protein] <=> trans-2,3-Dehydroacyl-[acyl-carrier protein]. (3R)-3-Hydroxyacyl-[acyl-carrier protein] <=> trans-2,3-Dehydroacyl-[acyl-carrier protein] + H2O (R10208, EC 4.2.1.59). Catalysed by 3-hydroxyacyl-[acyl-carrier protein] dehydratase / trans-2-decenoyl-[acyl-carrier protein] isomerase: MADE_000001022030; 3-hydroxyacyl-[acyl-carrier-protein] dehydratase: MADE_1005370.
trans-2,3-Dehydroacyl-[acyl-carrier protein] <=> Acyl-[acyl-carrier protein]. Acyl-[acyl-carrier protein] + NAD+ <=> trans-2,3-Dehydroacyl-[acyl-carrier protein] + NADH + H+ (R01403, EC 1.3.1.9). Catalysed by enoyl-[acyl-carrier protein] reductase / trans-2-enoyl-CoA reductase (NAD+): MADE_000001022990.
Hexadecanoyl-[acp] + Malonyl-[acyl-carrier protein] => 3-Oxostearoyl-[acp]. Hexadecanoyl-[acp] + Malonyl-[acyl-carrier protein] <=> 3-Oxostearoyl-[acp] + Acyl-carrier protein + CO2 (R07762, EC 2.3.1.179, 2.3.1.41). Catalysed by 3-oxoacyl-[acyl-carrier-protein] synthase I: MADE_1011950; 3-oxoacyl-[acyl-carrier-protein] synthase II: MADE_1008710.
(3R)-3-Hydroxyoctadecanoyl-[acyl-carrier protein] <=> (2E)-Octadecenoyl-[acp]. (3R)-3-Hydroxyoctadecanoyl-[acyl-carrier protein] <=> (2E)-Octadecenoyl-[acp] + H2O (R07764, EC 2.3.1.-, 4.2.1.-). Catalysed by 3-hydroxyacyl-[acyl-carrier-protein] dehydratase: MADE_1005370.
trans-Dec-2-enoyl-[acp] <=> cis-Dec-3-enoyl-[acp] (R07639, EC 5.3.3.14). Catalysed by 3-hydroxyacyl-[acyl-carrier protein] dehydratase / trans-2-decenoyl-[acyl-carrier protein] isomerase: MADE_000001022030.
Long-chain fatty acid => Long-chain acyl-CoA. ATP + Long-chain fatty acid + CoA <=> AMP + Diphosphate + Long-chain acyl-CoA (R00390, EC 6.2.1.3). Catalysed by long-chain-fatty-acid---CoA ligase: MADE_1003915, MADE_1011955, MADE_1012210, MADE_1013650.

## Compounds on the reference map, across all species
Acetyl-CoA; Malonyl-CoA; Palmitoyl-CoA; Acyl-[acyl-carrier protein]; Acyl-carrier protein; Hexadecanoic acid; Malonate; Long-chain fatty acid; 3-Oxoacyl-[acyl-carrier protein]; trans-2,3-Dehydroacyl-[acyl-carrier protein]; (9Z)-Octadecenoic acid; Oleoyl-[acyl-carrier protein]; Malonyl-[acyl-carrier protein]; (3R)-3-Hydroxyacyl-[acyl-carrier protein]; Octadecanoic acid; Decanoic acid; Dodecanoic acid; Long-chain acyl-CoA; Acetyl-[acyl-carrier protein]; Octadecanoyl-[acyl-carrier protein]; cis-Dec-3-enoyl-[acp]; But-2-enoyl-[acyl-carrier protein]; (3R)-3-Hydroxybutanoyl-[acyl-carrier protein]; (3R)-3-Hydroxydecanoyl-[acyl-carrier protein]; (3R)-3-Hydroxyoctanoyl-[acyl-carrier protein]; (3R)-3-Hydroxypalmitoyl-[acyl-carrier protein]; (3R)-3-Hydroxytetradecanoyl-[acyl-carrier protein]; Dodecanoyl-[acyl-carrier protein]; Acetoacetyl-[acp]; Butyryl-[acp]; 3-Oxohexanoyl-[acp]; (3R)-3-Hydroxyhexanoyl-[acyl-carrier protein]; trans-Hex-2-enoyl-[acp]; Hexanoyl-[acp]; 3-Oxooctanoyl-[acp]; trans-Oct-2-enoyl-[acp]; Octanoyl-[acp]; 3-Oxodecanoyl-[acp]; trans-Dec-2-enoyl-[acp]; Decanoyl-[acp]; 3-Oxododecanoyl-[acp]; (3R)-3-Hydroxydodecanoyl-[acyl-carrier protein]; trans-Dodec-2-enoyl-[acp]; 3-Oxotetradecanoyl-[acp]; trans-Tetradec-2-enoyl-[acp]; Tetradecanoyl-[acp]; 3-Oxohexadecanoyl-[acp]; trans-Hexadec-2-enoyl-[acp]; Hexadecanoyl-[acp]; Octanoic acid; Tetradecanoic acid; (9Z)-Hexadecenoic acid; 3-Oxostearoyl-[acp]; (3R)-3-Hydroxyoctadecanoyl-[acyl-carrier protein]; (2E)-Octadecenoyl-[acp]; Hexadecenoyl-[acyl-carrier protein]; Long-chain acyl-[acyl-carrier protein]; n-7 Unsaturated acyl-[acyl-carrier protein]

The pathway described above: Fatty acid biosynthesis - Alteromonas mediterranea DE
KEGG pathway amc00061
Class: Metabolism > Lipid metabolism

## Modules complete in this genome
beta-Oxidation, acyl-CoA synthesis (M00086)

## Related pathways
Citrate cycle (TCA cycle); Fatty acid degradation; beta-Alanine metabolism; Glycerolipid metabolism; Glycerophospholipid metabolism; Pyruvate metabolism; Lipoic acid metabolism
